One subsystem of AGORA2 Blautia nov ERR2221404, a genome-scale metabolic model of Blautia nov ERR2221404, version 2.01: 15 reactions and 1 gene.

1. Chorismate pyruvate lyase, EC 4.1.3.40
   chorismate → 4-hydroxybenzoate + Pyruvate  (cytosol)

2. Hydroxybenzoate octaprenyltransferase, EC 2.5.1.39
   4-hydroxybenzoate + all-trans-Octaprenyl diphosphate → 3-Octaprenyl-4-hydroxybenzoate + Diphosphate  (cytosol)

3. Octaprenyl-hydroxybenzoate decarboxylase, EC 4.1.1.-
   3-Octaprenyl-4-hydroxybenzoate + proton → 2-Octaprenylphenol + Carbon dioxide  (cytosol)

4. 2-Octaprenylphenol hydroxylase (anaerobic)
   2-Octaprenylphenol + 2 ATP + 3 Water + Nicotinamide adenine dinucleotide → 2-Octaprenyl-6-hydroxyphenol + 2 ADP + 3 proton + Nicotinamide adenine dinucleotide - reduced + 2 hydrogenphosphate  (cytosol)

5. 2-octaprenyl-6-hydroxyphenol methylase, EC 2.1.1.222, 2.1.1.64
   2-Octaprenyl-6-hydroxyphenol + S-Adenosyl-L-methionine → 2-Octaprenyl-6-methoxyphenol + S-Adenosyl-L-homocysteine + proton  (cytosol)

6. 2-octaprenyl-6-methoxyphenol hydroxylase (anaerobic), EC 1.14.13.-
   2-Octaprenyl-6-methoxyphenol + 2 ATP + 3 Water + Nicotinamide adenine dinucleotide → 2-Octaprenyl-6-methoxy-1,4-benzoquinol + 2 ADP + 3 proton + Nicotinamide adenine dinucleotide - reduced + 2 hydrogenphosphate  (cytosol)

7. 2-Octaprenyl-6-methoxy-benzoquinol methylase, EC 2.1.1.201
   2-Octaprenyl-6-methoxy-1,4-benzoquinol + S-Adenosyl-L-methionine → 2-Octaprenyl-3-methyl-6-methoxy- 1,4-benzoquinol + S-Adenosyl-L-homocysteine + proton  (cytosol)

8. 2-Octaprenyl-3-methyl-6-methoxy-1,4-benzoquinol hydroxylase (anaerobic), EC 1.14.13.-
   2-Octaprenyl-3-methyl-6-methoxy- 1,4-benzoquinol + 2 ATP + 3 Water + Nicotinamide adenine dinucleotide → 2-Octaprenyl-3-methyl-5-hydroxy-6-methoxy-1,4-benzoquinol + 2 ADP + 3 proton + Nicotinamide adenine dinucleotide - reduced + 2 hydrogenphosphate  (cytosol)

9. 3-Dimethylubiquinonol 3-methyltransferase, EC 2.1.1.64
   2-Octaprenyl-3-methyl-5-hydroxy-6-methoxy-1,4-benzoquinol + S-Adenosyl-L-methionine → S-Adenosyl-L-homocysteine + proton + Ubiquinol-8  (cytosol)

10. S-adenosylmethione:2-demthylmenaquinone methyltransferase (menaquinone 7), reversed, EC 2.1.1.163
   S-Adenosyl-L-homocysteine + proton + Menaquinone 7 → 2-Demethylmenaquinone 7 + S-Adenosyl-L-methionine  (cytosol)

11. 1,4-dihydroxy-2-naphthoate polyprenyltransferase, EC 2.5.1.74
   2-Demethylmenaquinone 7 + Carbon dioxide + Nicotinamide adenine dinucleotide - reduced + Diphosphate → 1,4-Dihydroxy-2-naphthoate + all-trans-Heptaprenyl diphosphate + Nicotinamide adenine dinucleotide  (cytosol)

12. 1,4-dihydroxy-2-naphthoate octaprenyltransferase, EC 2.5.1.74
   1,4-Dihydroxy-2-naphthoate + proton + all-trans-Octaprenyl diphosphate → 2-Demethylmenaquinol 8 + Carbon dioxide + Diphosphate  (cytosol)

13. S-adenosylmethione:2-demthylmenaquinole methyltransferase (menaquinone 8), EC 2.1.1.163
   2-Demethylmenaquinol 8 + S-Adenosyl-L-methionine → S-Adenosyl-L-homocysteine + proton + Menaquinol 8  (cytosol)

14. 2-heptaprenyl-1,4-naphthoquinone methyltransferase (EC 2.1.1.163), EC 2.1.1.-
   S-Adenosyl-L-methionine + Demethylphylloquinone ⇌ S-Adenosyl-L-homocysteine + proton + phylloquinone  (cytosol)
   Genes: ERR2221404.contigs.RAST.CDS.935

15. S-adenosylmethione:2-demthylmenaquinone methyltransferase (menaquinone 8)
   2-Demethylmenaquinone 8 + S-Adenosyl-L-methionine → S-Adenosyl-L-homocysteine + proton + Menaquinone 8  (cytosol)
   Genes: ERR2221404.contigs.RAST.CDS.935

Subsystem: Ubiquinone and other terpenoid-quinone biosynthesis